# Benzoate degradation - Lactococcus lactis AI06
KEGG pathway llj00362
Organism: Lactococcus lactis AI06 (Prokaryotes > Bacteria > Bacilli > Lactococcus)
Projected from a reference pathway through KEGG orthologs, so not all of it need apply to this organism.
Class: Metabolism > Xenobiotics biodegradation and metabolism

[Reactions]
  Catechol => 2-Hydroxymuconate semialdehyde. Catechol + Oxygen <=> 2-Hydroxymuconate semialdehyde (R00816, EC 1.13.11.2). Catalysed by catechol 2,3-dioxygenase: LG36_1441.
  2-Hydroxymuconate <=> gamma-Oxalocrotonate (R03966, EC 5.3.2.6). Catalysed by 4-oxalocrotonate tautomerase: xylH (LG36_0500).
  2-Carboxy-2,5-dihydro-5-oxofuran-2-acetate <=> 2-Oxo-2,3-dihydrofuran-5-acetate. 2-Carboxy-2,5-dihydro-5-oxofuran-2-acetate <=> 2-Oxo-2,3-dihydrofuran-5-acetate + CO2 (R03470, EC 4.1.1.44). Catalysed by 4-carboxymuconolactone decarboxylase: pcaC (LG36_1914), yphJ (LG36_0836).
  Acetoacetyl-CoA => Acetyl-CoA. 2 Acetyl-CoA <=> CoA + Acetoacetyl-CoA (R00238, EC 2.3.1.9). Catalysed by acetyl-CoA C-acetyltransferase: thiL (LG36_1521), fadA (LG36_1738).
  3-Sulfocatechol => 2-Hydroxymuconate. 3-Sulfocatechol + Oxygen + H2O <=> 2-Hydroxymuconate + Sulfite (R07795, EC 1.13.11.2). Catalysed by catechol 2,3-dioxygenase: LG36_1441.
